# Cardiolipin Biosynthesis CL(10:0/12:0/a-15:0/i-18:0) (SMP0176720, PW178412)

Organism: Homo sapiens
Category: Metabolite Pathway / Metabolic

## Description
Cardiolipin (CL) is an important component of the inner mitochondrial membrane where it constitutes about 20% of the total lipid composition. It is essential for the optimal function of numerous enzymes that are involved in mitochondrial energy metabolism (Wikipedia). Cardiolipin biosynthesis occurs mainly in the mitochondria, but there also exists an alternative synthesis route for CDP-diacylglycerol that takes place in the endoplasmic reticulum. This second route may supplement this pathway. All membrane-localized enzymes are coloured dark green in the image. First, dihydroxyacetone phosphate (or glycerone phosphate) from glycolysis is used by the cytosolic enzyme glycerol-3-phosphate dehydrogenase [NAD(+)] to synthesize sn-glycerol 3-phosphate. Second, the mitochondrial outer membrane enzyme glycerol-3-phosphate acyltransferase esterifies an acyl-group to the sn-1 position of sn-glycerol 3-phosphate to form 1-acyl-sn-glycerol 3-phosphate (lysophosphatidic acid or LPA). Third, the enzyme 1-acyl-sn-glycerol-3-phosphate acyltransferase converts LPA into phosphatidic acid (PA or 1,2-diacyl-sn-glycerol 3-phosphate) by esterifying an acyl-group to the sn-2 position of the glycerol backbone. PA is then transferred to the inner mitochondrial membrane to continue cardiolipin synthesis. Fourth, magnesium-dependent phosphatidate cytidylyltransferase catalyzes the conversion of PA into CDP-diacylglycerol. Fifth, CDP-diacylglycerol--glycerol-3-phosphate 3-phosphatidyltransferase synthesizes phosphatidylglycerophosphate (PGP). Sixth, phosphatidylglycerophosphatase and protein-tyrosine phosphatase dephosphorylates PGP to form phosphatidylglycerol (PG). Last, cardiolipin synthase catalyzes the synthesis of cardiolipin by transferring a phosphatidyl group from a second CDP-diacylglycerol to PG. It requires a divalent metal cation cofactor.

## Proteins
Glycerol-3-phosphate dehydrogenase [NAD(+)], cytoplasmic (GPD1, P21695); 1-Acyl-sn-glycerol-3-phosphate acyltransferase epsilon (AGPAT5, Q9NUQ2); Phosphatidate cytidylyltransferase 2 (CDS2, O95674); CDP-diacylglycerol--glycerol-3-phosphate 3-phosphatidyltransferase, mitochondrial (PGS1, Q32NB8); Phosphatidylglycerophosphatase and protein-tyrosine phosphatase 1 (PTPMT1, Q8WUK0); Cardiolipin synthase (CRLS1, Q9UJA2); Glycerol-3-phosphate acyltransferase

## Genes in the diagram
GPAM

## Metabolites
CDP-DG(10:0/12:0); CDP-DG(a-15:0/i-18:0); Coenzyme A; Cytidine monophosphate; Cytidine triphosphate; Decanoyl-CoA; Dihydroxyacetone phosphate; Glycerol 3-phosphate; Hydrogen Ion; Lauroyl-CoA; LysoPA(10:0/0:0); NAD; NADH; PA(10:0/12:0); PG(16:0/16:0); PGP(10:0/12:0); Phosphate; Pyrophosphate; Water

## Reactions among these elements
1. Dihydroxyacetone phosphate + NADH => Glycerol 3-phosphate + NAD; catalyst: Glycerol-3-phosphate dehydrogenase [NAD(+)], cytoplasmic (GPD1)
2. Decanoyl-CoA + Glycerol 3-phosphate => Coenzyme A + LysoPA(10:0/0:0); catalyst: Glycerol-3-phosphate acyltransferase (GPAM), glycerol-3-phosphate acyltransferase
3. LysoPA(10:0/0:0) + Lauroyl-CoA => Coenzyme A + PA(10:0/12:0); catalyst: 1-Acyl-sn-glycerol-3-phosphate acyltransferase epsilon

## References
PMID 16678169, PMID 21173190, PMID 22409430, PMID 18238778, PMID 16460752, PMID 24549054, PMID 7772607, PMID 14702039, PMID 17974005